Cysteine and methionine metabolism in Acinetobacter sp. CIP 64.2
Subsystem of 1217694.0 (lanl/friendlyNets), a genome-scale metabolic model of Acinetobacter sp. CIP 64.2. It holds 18 reactions and 23 genes.
The model file names no subsystems; reactions are grouped by the subsystem or pathway that their identifiers have in BiGG, VMH, KEGG or MetaCyc, so a group may be only a fragment of its pathway.

1. acetyl-CoA:L-serine O-acetyltransferase, EC 2.3.1.30
   Acetyl-CoA + L-Serine → CoA + O-Acetyl-L-serine  (cytosol)
   Genes: ENX13040.1 or ENX13029.1 or ENX16084.1

2. O3-acetyl-L-serine:hydrogen-sulfide 2-amino-2-carboxyethyltransferase, EC 2.5.1.47, 2.5.1.65
   H2S + O-Acetyl-L-serine → Acetate + L-Cysteine  (cytosol)
   Genes: ENX16945.1 or ENX17414.1

3. O3-Acetyl-L-serine acetate-lyase (adding hydrogen sulfide), EC 2.5.1.47, 2.5.1.48
   H2S2O3 + O-Acetyl-L-serine ⇌ S-sulfocysteine + Acetate + H+  (cytosol)
   Genes: ENX17414.1

4. L-Cysteine:2-oxoglutarate aminotransferase, EC 2.6.1.1, 2.6.1.3
   2-Oxoglutarate + L-Cysteine ⇌ Mercaptopyruvate + L-Glutamate  (cytosol)
   Genes: ENX16279.1 or ENX13188.1 or ENX12665.1 or ENX14395.1 or ENX17457.1

5. 2-keto-4-methylthiobutyrate transamination, EC 2.6.1.5, 2.6.1.57
   4-methylthio 2-oxobutyrate + L-Glutamate ⇌ 2-Oxoglutarate + L-Methionine  (cytosol)
   Genes: ENX18483.1

6. 5-Methyltetrahydropteroyltri-L-glutamate:L-homocysteine S-methyltransferase, EC 2.1.1.14
   Homocysteine + 5-Methyltetrahydropteroyltri-L-glutamate ⇌ L-Methionine + Tetrahydropteroyltri-L-glutamate  (cytosol)
   Genes: ENX17439.1

7. ATP:L-methionine S-adenosyltransferase, EC 2.5.1.6
   H2O + ATP + L-Methionine → Phosphate + PPi + S-Adenosyl-L-methionine + H+  (cytosol)
   Genes: ENX16144.1

8. L-methionine:oxidized-thioredoxin S-oxidoreductase, EC 1.8.4.13, 1.8.4.14
   H2O + L-Methionine + trdox ⇌ L-Methionine S-oxide + trdrd  (cytosol)
   Genes: ENX17142.1 or ENX17170.1

9. O-acetyl-L-homoserine acetate-lyase (L-homocysteine forming)
   O-Acetyl-L-homoserine + H2S2O3 + trdrd → Acetate + H+ + Sulfite + Homocysteine + trdox  (cytosol)
   Genes: ENX18184.1 or ENX15419.1

10. 5-Methyltetrahydrofolate:L-homocysteine S-methyltransferase, EC 2.1.1.13
   Homocysteine + 5-Methyltetrahydrofolate ⇌ L-Methionine + Tetrahydrofolate  (cytosol)
   Genes: ENX13009.1

11. S-Adenosyl-L-homocysteine hydrolase, EC 3.3.1.1
   H2O + S-Adenosyl-homocysteine ⇌ Homocysteine + Adenosine  (cytosol)
   Genes: ENX13262.1

12. O-Succinyl-L-homoserine succinate-lyase (adding cysteine), EC 2.5.1.48, 4.2.99.9
   L-Cysteine + O-Succinyl-L-homoserine ⇌ (2R)-2-azaniumyl-4-{[(2R)-2-azaniumyl-2-carboxylatoethyl]sulfanyl}butanoate + Succinate + H+  (cytosol)
   Genes: ENX18184.1 or ENX15419.1

13. Methylthioadenosine methylthioribohydrolase, EC 3.2.2.16, 3.2.2.9
   5-Methylthioadenosine + H2O ⇌ Adenine + 5-Methylthio-D-ribose  (cytosol)
   Genes: (ENX17682.1 or ENX16365.1) and (ENX17682.1 or ENX16365.1)

14. S-Adenosyl-L-homocysteine homocysteinylribohydrolase, EC 3.2.2.9
   H2O + S-Adenosyl-homocysteine ⇌ S-Ribosylhomocysteine + Adenine  (cytosol)
   Genes: ENX17682.1 or ENX16365.1

15. O4-succinyl-L-homoserine:hydrogen sulfide S-(3-amino-3-carboxypropyl)transferase, EC 2.5.1.-, 2.5.1.48
   O-Succinyl-L-homoserine + H2S → Homocysteine + Succinate  (cytosol)
   Genes: ENX18184.1 or ENX15419.1

16. Acetyl-CoA:L-homoserine O-acetyltransferase, EC 2.3.1.31
   Acetyl-CoA + L-Homoserine → CoA + O-Acetyl-L-homoserine  (cytosol)
   Genes: ENX17987.1

17. O-acetyl-L-homoserine:hydrogen sulfide S-(3-amino-3-carboxypropyl)transferase, EC 2.5.1.49, 4.2.99.10
   H2S + O-Acetyl-L-homoserine → Acetate + Homocysteine  (cytosol)
   Genes: ENX18184.1 or ENX15419.1

18. 3-Sulfino-L-alanine 4-carboxy-lyase, EC 4.1.1.12
   3-Sulfinoalanine + H+ ⇌ Sulfur dioxide + L-Alanine  (cytosol)
   Genes: ENX13160.1